1739422.0 (lanl/friendlyNets): glycine biosynthesis II
Organism: Streptococcus sp. HMSC065C01
3 reactions.
The model file names no subsystems; reactions are grouped by the subsystem or pathway that their identifiers have in BiGG, VMH, KEGG or MetaCyc, so a group may be only a fragment of its pathway.

- DIHYDROLIPOYL-GCVH + NAD → PROTEIN-LIPOYLLYSINE + NADH + H+ in the cytosol. RXN-8629 (EC 1.8.1.4), no gene assigned.
- Glycine + H+ + PROTEIN-LIPOYLLYSINE → CO2 + AMINOMETHYLDIHYDROLIPOYL-GCVH in the cytosol. glycine:H-protein-lipoyllysine oxidoreductase (decarboxylating, acceptor-amino-methylating) (EC 1.4.4.2), no gene assigned.
- AMINOMETHYLDIHYDROLIPOYL-GCVH + Tetrahydrofolate → NH3 + 5-10-Methylenetetrahydrofolate + DIHYDROLIPOYL-GCVH in the cytosol. [protein]-8-S-aminomethyldihydrolipoyllysine:tetrahydrofolate aminomethyltransferase (ammonia-forming) (EC 2.1.2.10), no gene assigned.